# Histidine metabolism - Azotobacter vinelandii CA6
KEGG pathway avd00340
Organism: Azotobacter vinelandii CA6 (Prokaryotes > Bacteria > other Gammaproteobacteria > Azotobacter)
The steps and any description are KEGG's general ones. This genome's genes are matched to them by orthology.
Class: Metabolism > Amino acid metabolism

## Histidine biosynthesis, PRPP => histidine (module M00026, complete in this genome)
(1) 5-Phospho-alpha-D-ribose 1-diphosphate <=> 1-(5-Phospho-D-ribosyl)-ATP. 1-(5-Phospho-D-ribosyl)-ATP + Diphosphate <=> ATP + 5-Phospho-alpha-D-ribose 1-diphosphate (R01071, EC 2.4.2.17). Catalysed by ATP phosphoribosyltransferase: hisG (AvCA6_12920); ATP phosphoribosyltransferase regulatory subunit: hisZ (AvCA6_07590).
(2) 1-(5-Phospho-D-ribosyl)-ATP => Phosphoribosyl-AMP. 1-(5-Phospho-D-ribosyl)-ATP + H2O <=> Phosphoribosyl-AMP + Diphosphate (R04035, EC 3.6.1.31). Catalysed by phosphoribosyl-ATP pyrophosphohydrolase: hisE (AvCA6_45450).
(3) Phosphoribosyl-AMP => 5-(5-Phospho-D-ribosylaminoformimino)-1-(5-phosphoribosyl)-imidazole-4-carboxamide. Phosphoribosyl-AMP + H2O <=> 5-(5-Phospho-D-ribosylaminoformimino)-1-(5-phosphoribosyl)-imidazole-4-carboxamide (R04037, EC 3.5.4.19). Catalysed by phosphoribosyl-AMP cyclohydrolase: hisI (AvCA6_45440).
(4) 5-(5-Phospho-D-ribosylaminoformimino)-1-(5-phosphoribosyl)-imidazole-4-carboxamide <=> N-(5'-Phospho-D-1'-ribulosylformimino)-5-amino-1-(5''-phospho-D-ribosyl)-4-imidazolecarboxamide (R04640, EC 5.3.1.16). Catalysed by phosphoribosylformimino-5-aminoimidazole carboxamide ribotide isomerase: hisA (AvCA6_04620).
(5) N-(5'-Phospho-D-1'-ribulosylformimino)-5-amino-1-(5''-phospho-D-ribosyl)-4-imidazolecarboxamide => D-erythro-1-(Imidazol-4-yl)glycerol 3-phosphate. N-(5'-Phospho-D-1'-ribulosylformimino)-5-amino-1-(5''-phospho-D-ribosyl)-4-imidazolecarboxamide + L-Glutamine <=> D-erythro-1-(Imidazol-4-yl)glycerol 3-phosphate + 1-(5'-Phosphoribosyl)-5-amino-4-imidazolecarboxamide + L-Glutamate (R04558, EC 4.3.2.10). Catalysed by imidazole glycerol-phosphate synthase subunit HisF: hisF (AvCA6_04630); imidazole glycerol-phosphate synthase subunit HisH: hisH (AvCA6_04600).
(6) D-erythro-1-(Imidazol-4-yl)glycerol 3-phosphate => 3-(Imidazol-4-yl)-2-oxopropyl phosphate. D-erythro-1-(Imidazol-4-yl)glycerol 3-phosphate <=> 3-(Imidazol-4-yl)-2-oxopropyl phosphate + H2O (R03457, EC 4.2.1.19). Catalysed by imidazoleglycerol-phosphate dehydratase: hisB (AvCA6_04590).
(7) 3-(Imidazol-4-yl)-2-oxopropyl phosphate <=> L-Histidinol phosphate. L-Histidinol phosphate + 2-Oxoglutarate <=> 3-(Imidazol-4-yl)-2-oxopropyl phosphate + L-Glutamate (R03243, EC 2.6.1.9). Catalysed by histidinol-phosphate aminotransferase: hisC (AvCA6_12940), hisC2 (AvCA6_15840).
(8) L-Histidinol phosphate => L-Histidinol. Reaction R03013. No gene is listed for this step.
(9) L-Histidinol => L-Histidinal. L-Histidinol + NAD+ <=> L-Histidinal + NADH + H+ (R03012, EC 1.1.1.23). Catalysed by histidinol dehydrogenase: hisD (AvCA6_12930).
(10) L-Histidinal => L-Histidine. L-Histidinal + H2O + NAD+ <=> L-Histidine + NADH + H+ (R01163, EC 1.1.1.23). Catalysed by histidinol dehydrogenase: hisD.

## Histidine degradation, histidine => N-formiminoglutamate => glutamate (module M00045, complete in this genome)
(1) L-Histidine => Urocanate. L-Histidine <=> Urocanate + Ammonia (R01168, EC 4.3.1.3). Catalysed by histidine ammonia-lyase: hutH (AvCA6_26290).
(2) Urocanate => 4-Imidazolone-5-propanoate. 4-Imidazolone-5-propanoate <=> Urocanate + H2O (R02914, EC 4.2.1.49). Catalysed by urocanate hydratase: hutU (AvCA6_26180).
(3) 4-Imidazolone-5-propanoate => N-Formimino-L-glutamate. 4-Imidazolone-5-propanoate + H2O <=> N-Formimino-L-glutamate (R02288, EC 3.5.2.7). Catalysed by imidazolonepropionase: hutI (AvCA6_26160).
(4) N-Formimino-L-glutamate => N-Formyl-L-glutamate. N-Formimino-L-glutamate + H2O <=> N-Formyl-L-glutamate + Ammonia (R02286, EC 3.5.3.13). Catalysed by formimidoylglutamate deiminase: hutF (AvCA6_26300).
(5) N-Formyl-L-glutamate => L-Glutamate. N-Formyl-L-glutamate + H2O <=> Formate + L-Glutamate (R00525, EC 3.5.1.68). Catalysed by N-formylglutamate deformylase: hutG (AvCA6_26150).

## Further reactions
* L-Histidine => Hercynine. L-Histidine + 3 S-Adenosyl-L-methionine + H+ <=> Hercynine + 3 S-Adenosyl-L-homocysteine (R01169, EC 2.1.1.44). Catalysed by L-histidine Nalpha-methyltransferase: AvCA6_19130.
* Imidazole-4-acetaldehyde => Imidazole-4-acetate. Imidazole-4-acetaldehyde + NAD+ + H2O <=> Imidazole-4-acetate + NADH + H+ (R04065, EC 1.2.1.3). Catalysed by aldehyde dehydrogenase (NAD+): AvCA6_18440.
* N-Methylhistamine => Methylimidazole acetaldehyde. N-Methylhistamine + H2O + Oxygen <=> Methylimidazole acetaldehyde + Ammonia + Hydrogen peroxide (R04674, EC 1.4.3.4). Catalysed by monoamine oxidase: AvCA6_03220.

## Modules complete in this genome
* Histidine biosynthesis, PRPP => histidine (M00026)
* Histidine degradation, histidine => N-formiminoglutamate => glutamate (M00045)
